Tetrahydrobiopterin metabolism in Campylobacter jejuni subsp jejuni 53161
Subsystem of AGORA2 Campylobacter jejuni subsp jejuni 53161, a genome-scale metabolic model of Campylobacter jejuni subsp jejuni 53161, version 2.01. It holds 3 reactions and 3 genes.

1. 6, 7-Dihydropteridine Reductase (DHPR), EC 1.5.1.34
   6,7-dihydrobiopterin + H+ + NADH → NAD+ + 5,6,7,8-tetrahydrobiopterin  (cytosol)
   Genes: CJE14_RS04175 or CJE14_RS04180

2. GTP Cyclohydrolase I (GTPCI), EC 3.5.4.16
   GTP + H2O → 7,8-dihydroneopterin 3-triphosphate(4-) + Formate + H+  (cytosol)
   Genes: 889220.3.925_1.peg

3. NADPH:6, 7-Dihydropteridine Oxidoreductase Ec:1.5.1.34 (r0398)
   6,7-dihydrobiopterin + H+ + NADPH → NADP+ + 5,6,7,8-tetrahydrobiopterin  (cytosol)
   Genes: CJE14_RS04180 or CJE14_RS04175

Genes: CJE14_RS04175, CJE14_RS04180, 889220.3.925_1.peg